GCA_009680455.1 (dienerlab/2026_strain_course): 4-hydroxymandelate degradation
Organism: an organism or community that the file does not name
3 reactions and 1 gene.

1. 4-hydroxybenzaldehyde:NAD+ oxidoreductase, EC 1.2.1.28
   H2O + NAD + p-Hydroxybenzaldehyde <=> 2 H+ + NADH + 4-Hydroxybenzoate  (cytosol)
   Genes: WKRD01000014_1_20

2. 4-Hydroxybenzaldehyde:NADP+ oxidoreductase, EC 1.2.1.96
   H2O + NADP + p-Hydroxybenzaldehyde <=> 2 H+ + NADPH + 4-Hydroxybenzoate  (cytosol)
   Genes: WKRD01000014_1_20

3. 3-hydroxybenzaldehyde:NAD+ oxidoreductase, EC 1.2.1.28
   H2O + NAD + 3-Hydroxybenzaldehyde <=> 2 H+ + NADH + 3-Hydroxybenzoate  (cytosol)
   Genes: WKRD01000014_1_20